Galactose metabolism in an organism or community that the file does not name
Subsystem of SRR9275362.asm1 (Gibbons-Lab/2021_microbiome_course_data), a genome-scale metabolic model of an organism or community that the file does not name. It holds 3 reactions and 2 genes.
The model file names no subsystems; reactions are grouped by the subsystem or pathway that their identifiers have in BiGG, VMH, KEGG or MetaCyc, so a group may be only a fragment of its pathway.

1. Aldose 1-epimerase (galactose) (GALM2), EC 5.1.3.3
   Beta D-Galactose → D-Galactose  (cytosol)
   Rhea 28675, 28676; MetaNetX MNXR99987

2. Galactose 1 phosphate uridylyltransferase (GALT), EC 2.7.7.10, 2.7.7.64
   Alpha-D-Galactose 1-phosphate + H+ + UTP ⇌ Diphosphate + UDPgalactose  (cytosol)
   Genes: k141_25_29
   Rhea 14209, 14210; KEGG R00502; MetaNetX MNXR100014

3. Raffinose galactohydrolase (RAFGH), EC 3.2.1.22
   H2O + Raffinose → D-Galactose + Sucrose  (cytosol)
   Genes: k141_18_30
   KEGG R01103, R06070; MetaNetX MNXR103419